Gut microbiome atlas model msp_0196: genome-scale metabolic model of Alistipes shahii (metagenomic species pangenome msp_0196)
An automatically built model of a metagenomic species pangenome from the Human Gut Microbiome Atlas. It has no gene rules.

The model has 1605 reactions, 1568 metabolites and 0 genes. Metabolites by compartment: cytosol 1422, boundary 145, extracellularC 1.
The model file names no subsystems; reactions are grouped by the subsystem or pathway that their identifiers have in BiGG, VMH, KEGG or MetaCyc, so a group may be only a fragment of its pathway.

Subsystems (reactions, genes):
- Reactions with no subsystem: 458, 0
- Transport: 156, 0
- Exchange and demand reactions: 137, 0
- Purine metabolism: 66, 0
- Pyrimidine metabolism: 44, 0
- Fatty acid biosynthesis: 43, 0
- Porphyrin and chlorophyll metabolism: 31, 0
- Arginine and proline metabolism: 22, 0
- Glycolysis / Gluconeogenesis: 21, 0
- Amino sugar and nucleotide sugar metabolism: 21, 0
- Cysteine and methionine metabolism: 21, 0
- Glycine, serine and threonine metabolism: 20, 0
- Alanine, aspartate and glutamate metabolism: 19, 0
- Aminoacyl-tRNA biosynthesis: 18, 0
- Starch and sucrose metabolism: 17, 0
- One carbon pool by folate: 17, 0
- Galactose metabolism: 16, 0
- Terpenoid backbone biosynthesis: 16, 0
- Nicotinate and nicotinamide metabolism: 15, 0
- Lysine biosynthesis: 15, 0
- Glycerophospholipid metabolism: 15, 0
- Pyruvate metabolism: 14, 0
- Valine, leucine and isoleucine biosynthesis: 14, 0
- Histidine metabolism: 14, 0
- Folate biosynthesis: 13, 0
- Phenylalanine, tyrosine and tryptophan biosynthesis: 13, 0
- Pantothenate and CoA biosynthesis: 12, 0
- Peptidoglycan biosynthesis: 12, 0
- Lipopolysaccharide biosynthesis: 12, 0
- Glycerolipid metabolism: 11, 0
- Pentose phosphate pathway: 11, 0
- Drug metabolism - other enzymes: 11, 0
- Riboflavin metabolism: 10, 0
- Pentose and glucuronate interconversions: 10, 0
- Ubiquinone and other terpenoid-quinone biosynthesis: 10, 0
- Fatty Acid Degradation: 10, 0
- Thiamine metabolism: 9, 0
- Butanoate metabolism: 9, 0
- Glyoxylate and dicarboxylate metabolism: 8, 0
- Valine, leucine and isoleucine degradation: 8, 0
- Propanoate metabolism: 8, 0
- Chloroalkane and chloroalkene degradation: 8, 0
- Vitamin B6 metabolism: 7, 0
- Streptomycin biosynthesis: 7, 0
- Tryptophan metabolism: 7, 0
- Benzoate degradation: 6, 0
- Citrate cycle (TCA cycle): 6, 0
- Fructose and mannose metabolism: 6, 0
- Sphingolipid metabolism: 6, 0
- Steroid hormone biosynthesis: 6, 0
- Methane metabolism: 5, 0
- Phenylalanine metabolism: 5, 0
- Tyrosine metabolism: 5, 0
- Inositol phosphate metabolism: 5, 0
- Chlorocyclohexane and chlorobenzene degradation: 5, 0
- D-Glutamine and D-glutamate metabolism: 4, 0
- Taurine and hypotaurine metabolism: 4, 0
- beta-Alanine metabolism: 4, 0
- Glutathione metabolism: 4, 0
- Biotin metabolism: 4, 0
- Primary bile acid biosynthesis: 4, 0
- Aminobenzoate degradation: 4, 0
- Lipoic acid metabolism: 4, 0
- Nitrogen metabolism: 3, 0
- Lysine degradation: 3, 0
- Sulfur metabolism: 3, 0
- Ether lipid metabolism: 3, 0
- Selenocompound metabolism: 3, 0
- alpha-Linolenic acid metabolism: 3, 0
- Nitrotoluene degradation: 3, 0
- D-Alanine metabolism: 2, 0
- Carbon fixation in photosynthetic organisms: 2, 0
- Synthesis and degradation of ketone bodies: 2, 0
- L-idonate degradation: 2, 0
- Cyanoamino acid metabolism: 2, 0
- Ascorbate and aldarate metabolism: 2, 0
- Phenylpropanoid biosynthesis: 2, 0
- Butirosin and neomycin biosynthesis: 2, 0
- Naphthalene degradation: 2, 0
- (aminomethyl)phosphonate degradation: 1, 0
- pyruvate fermentation to acetate and lactate I: 1, 0
- superoxide radicals degradation: 1, 0
- glucose and glucose-1-phosphate degradation: 1, 0
- superpathway of chorismate metabolism: 1, 0
- S-methyl-5-thio-alpha-D-ribose 1-phosphate degradation II: 1, 0
- sorbitol biosynthesis II: 1, 0
- beta-alanine biosynthesis II: 1, 0
- choline-O-sulfate degradation: 1, 0
- superpathway of (Kdo)2-lipid A biosynthesis: 1, 0
- succinoglycan biosynthesis: 1, 0
- sedoheptulose bisphosphate bypass: 1, 0
- L-lysine biosynthesis I: 1, 0
- glycocholate metabolism (bacteria): 1, 0
- D-Arginine and D-ornithine metabolism: 1, 0
- lactose degradation II: 1, 0
- Polycyclic aromatic hydrocarbon degradation: 1, 0
- poly(ribitol phosphate) wall teichoic acid biosynthesis I (B. subtilis): 1, 0
- Limonene and pinene degradation: 1, 0
- Biosynthesis of ansamycins: 1, 0
- Caprolactam degradation: 1, 0
- kojibiose degradation: 1, 0
- 2'-deoxymugineic acid phytosiderophore biosynthesis: 1, 0
- oxalate degradation II: 1, 0
- superpathway of L-arginine and L-ornithine degradation: 1, 0
- long-chain fatty acid activation: 1, 0
- N-Glycan biosynthesis: 1, 0
- Glycosphingolipid biosynthesis - ganglio series: 1, 0
- Penicillin and cephalosporin biosynthesis: 1, 0
- UREA CYCLE: 1, 0
- Biosynthesis of unsaturated fatty acids: 1, 0
- superpathway of cytosolic glycolysis (plants), pyruvate dehydrogenase and TCA cycle: 1, 0
- superpathway of fatty acid biosynthesis II (plant): 1, 0
- palmitate biosynthesis I (animals and fungi): 1, 0
- superpathway of branched chain amino acid biosynthesis: 1, 0
- spermine and spermidine degradation I: 1, 0
- superpathway of phospholipid biosynthesis I (bacteria): 1, 0
- Flavone and flavonol biosynthesis: 1, 0
- 1,5-anhydrofructose degradation: 1, 0
- sulfide oxidation III (persulfide dioxygenase): 1, 0
- ketogluconate metabolism: 1, 0
- ATP biosynthesis: 1, 0
- L-leucine degradation I: 1, 0

Biomass reaction Biomass_Bacteria: 54.613 H2O + 59.98 ATP + 0.001787 NAD + 4.5e-05 NADH + 0.000335 NADPH + 0.000112 NADP + 0.000168 CoA + 0.01128 NH3 + 0.000223 FAD + 0.000223 Pyridoxal phosphate + 0.000223 S-Adenosyl-L-methionine + 0.000279 Acetyl-CoA + 0.2557 L-Glutamate + 0.000223 Heme + 0.003008 Mn2+ + 0.5953 Glycine + 0.003008 Zn2+ + 0.4991 L-Alanine + 0.2091 GTP + 0.3334 L-Lysine + 0.2342 L-Aspartate + 0.000223 GSH + 0.00376 Sulfate + 0.2874 L-Arginine + 0.1298 CTP + 0.2557 L-Glutamine + 0.2097 L-Serine + 0.000223 TPP + 0.003008 Cu2+ + 0.1493 L-Methionine + 0.1401 UTP + 0.004512 Ca2+ + 0.05523 L-Tryptophan + 0.18 L-Phenylalanine + 0.134 L-Tyrosine + 3.1e-05 Malonyl-CoA + 9.8e-05 Succinyl-CoA + 0.08899 L-Cysteine + 0.000223 Tetrahydrofolate + 0.004512 Cl- + 0.4378 L-Leucine + 0.02481 dATP + 0.03327 Putrescine + 0.0921 L-Histidine + 0.000223 5-10-Methylenetetrahydrofolate + 0.2148 L-Proline + 0.2342 L-Asparagine + 0.003008 Co2+ + 0.4119 L-Valine + 0.2465 L-Threonine + 0.000223 10-Formyltetrahydrofolate + 0.000223 Chorismate + 0.000223 Riboflavin + 0.02561 dGTP + 0.007519 Mg + 0.006744 Spermidine + 0.2823 L-Isoleucine + 0.000223 5-Methyltetrahydrofolate + 0.02561 dCTP + 0.02481 TTP + 0.000223 Siroheme + 5.5e-05 Bactoprenyl diphosphate + 0.006767 Fe2+ + 0.006767 fe3 + 0.001345 two linked disacharide tripeptide murein units (uncrosslinked, middle of chain) + 0.000605 two disacharide linked murein units, tripeptide crosslinked tetrapeptide (A2pm->D-ala) (middle of chain) + 0.005381 two linked disacharide tetrapeptide murein units (uncrosslinked, middle of chain) + 0.005448 two disacharide linked murein units, tetrapeptide corsslinked tetrapeptide (A2pm->D-ala) (middle of chain) + 0.000673 three disacharide linked murein units (tetrapeptide crosslinked tetrapeptide (A2pm->D-ala) & tetrapeptide corsslinked tetrapeptide (A2pm->D-ala)) (middle of chain) => 59.81 ADP + 58.8062 Phosphate + 0.7498 PPi + 59.81 H+ + Biomass